Pathway: Teichoic acid biosynthesis - Burkholderia mallei NCTC 10229
KEGG pathway bml00552
Organism: Burkholderia mallei NCTC 10229 (Prokaryotes > Bacteria > Betaproteobacteria > Burkholderia)
Derived from the reference map by orthology, which does not show that the pathway is active here.
Class: Metabolism > Glycan biosynthesis and metabolism

Teichoic acids (TAs) are a class of cell surface glycopolymers found in the cell wall of Gram-positive bacteria. They are anionic polymers consisting of glycerol phosphate (GroP) or ribitol phosphate (RboP) repeat units linked by phosphodiester bonds. There are two types of teichoic acids: wall teichoic acid (WTA), which is attached to peptidoglycan by a disaccharide linkage unit, and lipoteichoic acid (LTA), which is attached to the plasma membrane by the Glc-DAG anchor. The repat units of both WTA and LTA may further be modified by glycosyl residues and/or D-alanine esters, generating structural variations.

Reactions
di-trans,poly-cis-Undecaprenyl diphosphate => di-trans,poly-cis-Undecaprenyl phosphate. di-trans,poly-cis-Undecaprenyl diphosphate + H2O <=> di-trans,poly-cis-Undecaprenyl phosphate + Orthophosphate (R05627, EC 3.6.1.27). Catalysed by undecaprenyl-diphosphatase: BMA10229_0025, uppP (BMA10229_A2575); undecaprenyl-diphosphatase: BMA10229_1448.

Compounds on the reference map, across all species
UDP-N-acetyl-alpha-D-glucosamine; Choline; D-Alanine; CDP-choline; Phosphatidylglycerol; CDP-glycerol; Choline phosphate; 1,2-Diacyl-sn-glycerol; CDP-ribitol; di-trans,poly-cis-Undecaprenyl diphosphate; UDP-2-acetamido-4-dehydro-2,6-dideoxyglucose; di-trans,poly-cis-Undecaprenyl phosphate; N-Acetyl-beta-D-mannosaminyl-(1->4)-N-acetyl-alpha-D-glucosaminyl-diphospho-ditrans,octacis-undecaprenol; UDP-D-glucose; UDP-D-galactose; UDP-N-acetyl-D-glucosamine; UDP-N-acetyl-D-galactosamine; UDP-N-acetyl-D-mannosamine; beta-GlcNAc-P-undecaprenol; N-Acetyl-alpha-D-glucosaminyl-diphospho-ditrans,octacis-undecaprenol; 4-O-[(2R)-1-Glycerophospho]-N-acetyl-beta-D-mannosaminyl-(1->4)-N-acetyl-alpha-D-glucosaminyl-diphospho-ditrans,octacis-undecaprenol; PolyGroP-WTA; alpha-Glycosylated WTA; Und-PP-GlcNAc-ManNAc-GroP-RboP; PolyRboP-WTA; beta-Glycosylated WTA; (Ala)1 (Glc)1 (GlcNAc)1 (Gro)1 (ManNAc)1 (Rib-ol)2 (*)1 (P)3 (PP-Und)1; (GlcNAc)1 (Gro)2 (ManNAc)1 (P)2 (PP-Und)1; (GlcNAc)1 (Gro)2 (ManNAc)1 (Rib-ol)1 (*)1 (P)3 (PP-Und)1; alpha-O-GlcNAcylated WTA; (Ala)1 (GlcNAc)2 (Gro)2 (ManNAc)1 (Rib-ol)1 (*)1 (P)3 (PP-Und)1; beta-O-GlcNAcylated WTA; (Ala)1 (GlcNAc)2 (Gro)2 (ManNAc)1 (Rib-ol)1 (*)1 (P)3 (PP-Und)1; (GlcNAc)2 (Gro)2 (ManNAc)1 (Rib-ol)1 (*)1 (P)3 (PP-Und)1; (Ala)1 (GlcNAc)2 (Gro)2 (ManNAc)1 (Rib-ol)1 (*)1 (P)3 (PP-Und)1; (Ala)1 (Glc)1 (GlcNAc)1 (Gro)2 (ManNAc)1 (*)1 (P)2 (PP-Und)1; beta-Glc-DAG; Glc2-DAG; GroP-Glc2DAG; Polyglycerolphosphate lipoteichoic acid; (DAG)1 (Glc)2 (GlcNAc)1 (Gro)2 (*)1 (P)2; (Ala)1 (DAG)1 (Glc)2 (GlcNAc)1 (Gro)2 (*)1 (P)2; alpha-Glc-DAG; GalGlc-DAG; GroP-Gal-Glc-DAG; Polyglycerolphosphate lipoteichoic acid; Und-P-Gal; (DAG)1 (Gal)2 (Glc)1 (Gro)2 (*)1 (P)2; (Ala)1 (DAG)1 (Gal)2 (Glc)1 (Gro)2 (*)1 (P)2; UDP-AATGal; (FucNAc4N)1 (PP-Und)1; (FucNAc4N)1 (Glc)1 (PP-Und)1; (FucNAc4N)1 (Glc)1 (Rib-ol)1 (P)1 (PP-Und)1; (FucNAc4N)1 (GalNAc)1 (Glc)1 (Rib-ol)1 (P)1 (PP-Und)1; (FucNAc4N)1 (GalNAc)2 (Glc)1 (Rib-ol)1 (P)1 (PP-Und)1; (Cho)1 (FucNAc4N)1 (GalNAc)2 (Glc)1 (Rib-ol)1 (P)2 (PP-Und)1; (Cho)2 (FucNAc4N)1 (GalNAc)2 (Glc)1 (Rib-ol)1 (P)3 (PP-Und)1; (Cho)4 (FucNAc4N)2 (GalNAc)4 (Glc)2 (Rib-ol)2 (*)1 (P)6 (PP-Und)1; (Cho)4 (DAG)1 (FucNAc4N)2 (GalNAc)4 (Glc)3 (Rib-ol)2 (*)1 (P)6

Related pathways
Glycerolipid metabolism; Terpenoid backbone biosynthesis
